AGORA2 Escherichia coli PA13: Pyrimidine synthesis
Organism: Escherichia coli PA13
23 reactions and 17 genes.

1. Carbamoyl-Phosphate Synthase (Glutamine-Hydrolysing) (CBPS), EC 6.3.5.5
   2 ATP + L-glutamine + Water + Bicarbonate -> 2 ADP + Carbamoyl phosphate + L-glutamate + 2 proton + hydrogenphosphate  (cytosol)
   Genes: 1051350.3.5071_4.peg or 1051350.3.5072_1.peg

2. aspartate carbamoyltransferase (ASPCT), EC 2.1.3.2
   L-aspartate + Carbamoyl phosphate -> N-Carbamoyl-L-aspartate + proton + hydrogenphosphate  (cytosol)
   Genes: 1051350.3.4906_5.peg

3. Dihydroorotase (DHORTS), EC 3.5.2.3
   (S)-dihydroorotate + Water <-> N-Carbamoyl-L-aspartate + proton  (cytosol)
   Genes: 1051350.3.1248_6.peg

4. CTP Synthase (Glutamine) (CTPS2), EC 6.3.4.2
   ATP + L-glutamine + Water + UTP -> ADP + CTP + L-glutamate + 2 proton + hydrogenphosphate  (cytosol)
   Genes: 1051350.3.3329_19.peg

5. dihydoorotic acid dehydrogenase (quinone8) (DHORD2), EC 1.3.5.2
   (S)-dihydroorotate + Ubiquinone-8 -> Orotate + Ubiquinol-8  (cytosol)
   Genes: 1051350.3.2568_12.peg

6. Orotidine-5-phosphate pyrophosphate phosphoribosyltransferase (OROTPT), EC 2.4.2.10
   Orotate + 5-Phospho-alpha-D-ribose 1-diphosphate -> Orotidine 5-phosphate + Diphosphate  (cytosol)
   Genes: 1051350.3.4197_13.peg

7. Orotidine-5-Phosphate Decarboxylase (OMPDC), EC 4.1.1.23
   proton + Orotidine 5-phosphate -> Carbon dioxide + UMP  (cytosol)
   Genes: 1051350.3.1590_14.peg

8. dihydroorotic acid (menaquinone-8) (DHORD5), EC 1.3.5.2
   (S)-dihydroorotate + Menaquinone 8 -> Menaquinol 8 + Orotate  (cytosol)
   Genes: 1051350.3.2568_12.peg

9. Uridine Kinase (ATP:Uridine) (URIK1), EC 2.7.1.213, 2.7.1.48
   ATP + Uridine -> ADP + proton + UMP  (cytosol)
   Genes: BC07_RS12960

10. cytidine kinase (dCTP:Cytidine) (URIK10), EC 2.7.1.48
   Cytidine + dCTP -> CMP + dCDP + proton  (cytosol)
   Genes: BC07_RS12960

11. cytidine kinase (dUTP:Cytidine) (URIK11), EC 2.7.1.48
   Cytidine + dUTP -> CMP + dUDP + proton  (cytosol)
   Genes: BC07_RS12960

12. cytidine kinase (dATP:Cytidine) (URIK12), EC 2.7.1.48
   Cytidine + dATP -> CMP + dADP + proton  (cytosol)
   Genes: BC07_RS12960

13. cytidine kinase (dGTP:Cytidine) (URIK13), EC 2.7.1.48
   Cytidine + dGTP -> CMP + dGDP + proton  (cytosol)
   Genes: BC07_RS12960

14. cytidine kinase (dTTP:Cytidine) (URIK14), EC 2.7.1.48
   Cytidine + dTTP -> CMP + dTDP + proton  (cytosol)
   Genes: BC07_RS12960

15. uridine kinase (GTP:Uridine) (URIK2), EC 2.7.1.48
   GTP + Uridine -> GDP + proton + UMP  (cytosol)
   Genes: BC07_RS12960

16. uridine kinase (ITP:Uridine) (URIK3), EC 2.7.1.48
   ITP(3-) + Uridine -> proton + IDP(3-) + UMP  (cytosol)
   Genes: BC07_RS12960

17. uridine kinase (UTP:Uridine) (URIK4), EC 2.7.1.48
   Uridine + UTP -> proton + UDP + UMP  (cytosol)
   Genes: BC07_RS12960

18. uridine kinase (dCTP:Uridine) (URIK5), EC 2.7.1.48
   dCTP + Uridine -> dCDP + proton + UMP  (cytosol)
   Genes: BC07_RS12960

19. uridine kinase (dUTP:Uridine) (URIK6), EC 2.7.1.48
   dUTP + Uridine -> dUDP + proton + UMP  (cytosol)
   Genes: BC07_RS12960

20. uridine kinase (dATP:Uridine) (URIK7), EC 2.7.1.48
   dATP + Uridine -> dADP + proton + UMP  (cytosol)
   Genes: BC07_RS12960

21. uridine kinase (dGTP:Uridine) (URIK8), EC 2.7.1.48
   dGTP + Uridine -> dGDP + proton + UMP  (cytosol)
   Genes: BC07_RS12960

22. uridine kinase (dTTP:Uridine) (URIK9), EC 2.7.1.48
   dTTP + Uridine -> dTDP + proton + UMP  (cytosol)
   Genes: BC07_RS12960

23. yUMP synthetase (YUMPS), EC 4.2.1.70
   alpha-D-Ribose 5-phosphate + uracil <-> Water + Pseudouridine 5-phosphate  (cytosol)
   Genes: (BC07_RS06880 and BC07_RS11045) or (BC07_RS17690 and BC07_RS18140 and BC07_RS11700 and BC07_RS00615 and BC07_RS16770 and BC07_RS09525)

Genes: 1051350.3.4906_5.peg, 1051350.3.5071_4.peg, 1051350.3.5072_1.peg, 1051350.3.3329_19.peg, 1051350.3.2568_12.peg, 1051350.3.1248_6.peg, 1051350.3.1590_14.peg, 1051350.3.4197_13.peg, BC07_RS12960, BC07_RS06880, BC07_RS11045, BC07_RS17690, BC07_RS18140, BC07_RS11700, BC07_RS00615, BC07_RS16770, BC07_RS09525